Metabolic pathways - Enterobacter dykesii (part 6 of 9)
KEGG pathway edy01100
Organism: Enterobacter dykesii (Prokaryotes > Bacteria > Enterobacteria > Enterobacter)
Derived from the reference map by orthology, which does not show that the pathway is active here.

Further reactions
- Thiamin monophosphate <=> Thiamine. Thiamin monophosphate + H2O <=> Thiamine + Orthophosphate (R02135, EC 3.1.3.1, 3.1.3.100). Catalysed by alkaline phosphatase: phoA; ribosome biogenesis GTPase / thiamine phosphate phosphatase: rsgA (F0320_01855).
- 2-trans,6-trans-Farnesal <=> Farnesoic acid. 2-trans,6-trans-Farnesal + NAD+ + H2O <=> Farnesoic acid + NADH + H+ (R08146, EC 1.2.1.3). Catalysed by aldehyde dehydrogenase (NAD+): F0320_02560.
- 3-Ureidopropionate <=> beta-Alanine. 3-Ureidopropionate + H2O <=> beta-Alanine + CO2 + Ammonia (R00905, EC 3.5.1.6). Catalysed by beta-ureidopropionase / N-carbamoyl-L-amino-acid hydrolase: F0320_11250.
- (R)-3-Ureidoisobutyrate <=> (R)-3-Amino-2-methylpropanoate. (R)-3-Ureidoisobutyrate + H2O <=> (R)-3-Amino-2-methylpropanoate + CO2 + Ammonia (R04666, EC 3.5.1.6). Catalysed by beta-ureidopropionase / N-carbamoyl-L-amino-acid hydrolase: F0320_11250.
- L-Threonine <=> 2-Oxobutanoate. L-Threonine <=> 2-Oxobutanoate + Ammonia (R00996, EC 4.3.1.19). Catalysed by threonine dehydratase: tdcB (F0320_18810), ilvA (F0320_20940).
- (Gal)1 (GlcNAc)2 (S)1 <=> (Gal)1 (GlcNAc)1 (S)1. G13074 + H2O <=> G01391 + N-Acetyl-D-glucosamine (R07809, EC 3.2.1.52). Catalysed by hexosaminidase: F0320_02320.
- (Gal)1 (GlcNAc)2 (S)2 <=> (Gal)1 (GlcNAc)1 (S)1. G13073 + H2O <=> G01391 + N-Acetyl-D-glucosamine 6-sulfate (R07810, EC 3.2.1.52). Catalysed by hexosaminidase: F0320_02320.
- 7,8-Dihydroneopterin 3'-triphosphate <=> 6-Pyruvoyltetrahydropterin. 7,8-Dihydroneopterin 3'-triphosphate <=> 6-Pyruvoyltetrahydropterin + Triphosphate (R04286, EC 4.2.3.12). Catalysed by 6-pyruvoyltetrahydropterin/6-carboxytetrahydropterin synthase: queD.
- Ammonia <=> L-Glutamine. ATP + L-Glutamate + Ammonia <=> ADP + Orthophosphate + L-Glutamine (R00253, EC 6.3.1.2). Catalysed by glutamine synthetase: glnA (F0320_21450).
- (2R)-3-Sulfolactate <=> 3-Sulfopyruvate. (2R)-3-Sulfolactate + NAD+ <=> 3-Sulfopyruvate + NADH + H+ (R07136, EC 1.1.1.37). Catalysed by malate dehydrogenase: mdh.
- L-Aspartate 4-semialdehyde <=> L-2,4-Diaminobutanoate. L-Glutamate + L-Aspartate 4-semialdehyde <=> 2-Oxoglutarate + L-2,4-Diaminobutanoate (R06977, EC 2.6.1.76). Catalysed by diaminobutyrate-2-oxoglutarate transaminase: F0320_14430.
- 3-Oxopropanoate <=> Acetyl-CoA. 3-Oxopropanoate + CoA + NAD+ <=> Acetyl-CoA + CO2 + NADH + H+ (R00705, EC 1.2.1.18, 1.2.1.27). Catalysed by malonate-semialdehyde dehydrogenase (acetylating) / methylmalonate-semialdehyde dehydrogenase: F0320_15910.
- 3-Oxopropanoate <=> Acetyl-CoA. 3-Oxopropanoate + CoA + NADP+ <=> Acetyl-CoA + CO2 + NADPH + H+ (R00706, EC 1.2.1.18). Catalysed by malonate-semialdehyde dehydrogenase (acetylating) / methylmalonate-semialdehyde dehydrogenase: F0320_15910.
- O-Phospho-L-homoserine <=> L-Threonine. O-Phospho-L-homoserine + H2O <=> L-Threonine + Orthophosphate (R01466, EC 4.2.3.1). Catalysed by threonine synthase: thrC (F0320_02975).
- Reduced FMN <=> FMN. Reduced FMN + NAD+ <=> FMN + NADH + H+ (R05705, EC 1.5.1.36, 1.5.1.41). Catalysed by flavin reductase (NADH): F0320_02640; NAD(P)H-flavin reductase: fre (F0320_20625).
- Ascorbate <=> L-Ascorbate 6-phosphate. Protein N(pi)-phospho-L-histidine + Ascorbate <=> Protein histidine + L-Ascorbate 6-phosphate (R07671, EC 2.7.1.194). Catalysed by ascorbate PTS system EIIA or EIIAB component: F0320_15100; ascorbate PTS system EIIB component: F0320_15095; ascorbate PTS system EIIC component: F0320_15090.
- L-Ribulose 5-phosphate <=> D-Xylulose 5-phosphate (R05850, EC 5.1.3.4). Catalysed by L-ribulose-5-phosphate 4-epimerase: araD (F0320_03155).
- Acetoacetate <=> (R)-3-Hydroxybutanoate. (R)-3-Hydroxybutanoate + NAD+ <=> Acetoacetate + NADH + H+ (R01361, EC 1.1.1.30). Catalysed by 3-hydroxybutyrate dehydrogenase: F0320_08715.
- 1-Dephospho-KDO2-lipid A <=> 1-PEtN-KDO2-lipid A. Phosphatidylethanolamine + 1-Dephospho-KDO2-lipid A <=> Diacylglycerol + 1-PEtN-KDO2-lipid A (R12202, EC 2.7.8.43). Catalysed by lipid A ethanolaminephosphotransferase: eptA (F0320_09060).
- L-Serine <=> Pyruvate. L-Serine <=> Pyruvate + Ammonia (R00220, EC 4.3.1.17, 4.3.1.19). Catalysed by L-serine dehydratase: sdaA (F0320_12900), F0320_17370; threonine dehydratase: tdcB, ilvA.
- 3-Aminopropanal <=> beta-Alanine. 3-Aminopropanal + NAD+ + H2O <=> beta-Alanine + NADH + H+ (R00904, EC 1.2.1.3). Catalysed by aldehyde dehydrogenase (NAD+): F0320_02560.
- 8-Amino-7-(carboxyamino)nonanoate <=> Dethiobiotin. 8-Amino-7-(carboxyamino)nonanoate + ATP <=> Dethiobiotin + ADP + Orthophosphate (R12934, EC 6.3.3.3). Catalysed by dethiobiotin synthetase: bioD.
- Decaprenol phosphate + UDP-N-acetyl-D-glucosamine <=> GlcNAc-pyrophosphoryldecaprenol. UDP-N-acetyl-D-glucosamine + Decaprenol phosphate <=> UMP + GlcNAc-pyrophosphoryldecaprenol (R12075, EC 2.7.8.35). Catalysed by UDP-GlcNAc:undecaprenyl-phosphate/decaprenyl-phosphate GlcNAc-1-phosphate transferase: wecA (F0320_20890).
- S-Adenosyl-L-methionine <=> S-Adenosyl-L-homocysteine. S-Adenosyl-L-methionine + DNA cytosine <=> S-Adenosyl-L-homocysteine + 5-Methylcytosine in DNA (R04858, EC 2.1.1.37). Catalysed by DNA (cytosine-5)-methyltransferase 1: F0320_02440, F0320_13690.
- 1D-myo-Inositol 3-phosphate <=> myo-Inositol. 1D-myo-Inositol 3-phosphate + H2O <=> myo-Inositol + Orthophosphate (R01187, EC 3.1.3.25). Catalysed by myo-inositol-1(or 4)-monophosphatase: suhB (F0320_16090).
- Glycerone <=> Glycerone phosphate. ATP + Glycerone <=> ADP + Glycerone phosphate (R01011, EC 2.7.1.29). Catalysed by glycerone kinase: F0320_19255.
- N4-Acetylaminobutanal <=> 4-Acetamidobutanoate. N4-Acetylaminobutanal + NAD+ + H2O <=> 4-Acetamidobutanoate + NADH + H+ (R05050, EC 1.2.1.3). Catalysed by aldehyde dehydrogenase (NAD+): F0320_02560.
- Putrescine <=> gamma-L-Glutamylputrescine. ATP + L-Glutamate + Putrescine <=> ADP + Orthophosphate + gamma-L-Glutamylputrescine (R07414, EC 6.3.1.11). Catalysed by gamma-glutamylputrescine synthase: F0320_14595.
- 6-Phospho-D-gluconate <=> 2-Dehydro-3-deoxy-6-phospho-D-gluconate. 6-Phospho-D-gluconate <=> 2-Dehydro-3-deoxy-6-phospho-D-gluconate + H2O (R02036, EC 4.2.1.12). Catalysed by phosphogluconate dehydratase: edd (F0320_13095).
- (S)-Malate <=> Pyruvate + CO2. (S)-Malate + NADP+ <=> Pyruvate + CO2 + NADPH + H+ (R00216, EC 1.1.1.40). Catalysed by malate dehydrogenase (oxaloacetate-decarboxylating)(NADP+): maeB (F0320_15660).
- sn-Glycerol 3-phosphate <=> 1-Acyl-sn-glycerol 3-phosphate. sn-Glycerol 3-phosphate + Acyl-CoA <=> 1-Acyl-sn-glycerol 3-phosphate + CoA (R00851, EC 2.3.1.15). Catalysed by glycerol-3-phosphate O-acyltransferase: plsB (F0320_01350).
- 1-Acyl-sn-glycerol 3-phosphate <=> Phosphatidate. Phosphatidate + CoA <=> 1-Acyl-sn-glycerol 3-phosphate + Acyl-CoA (R02241, EC 2.3.1.51). Catalysed by 1-acyl-sn-glycerol-3-phosphate acyltransferase: plsC (F0320_18195).
- dTDP-4-oxo-6-deoxy-D-glucose <=> dTDP-4-dehydro-beta-L-rhamnose (R06514, EC 5.1.3.13). Catalysed by dTDP-4-dehydrorhamnose 3,5-epimerase: rfbC (F0320_14095).
- 2,5-Dioxopentanoate <=> 2-Oxoglutarate. 2,5-Dioxopentanoate + NADP+ + H2O <=> 2-Oxoglutarate + NADPH + H+ (R00264, EC 1.2.1.3). Catalysed by aldehyde dehydrogenase (NAD+): F0320_02560.
- (S)-1-Pyrroline-5-carboxylate <=> L-Proline. L-Proline + NAD+ <=> (S)-1-Pyrroline-5-carboxylate + NADH + H+ (R01248, EC 1.5.1.2). Catalysed by pyrroline-5-carboxylate reductase: proC.
- 1,6-Anhydro-N-acetyl-beta-muramate <=> N-Acetylmuramic acid 6-phosphate. ATP + 1,6-Anhydro-N-acetyl-beta-muramate + H2O <=> ADP + N-Acetylmuramic acid 6-phosphate (R12755, EC 2.7.1.170). Catalysed by anhydro-N-acetylmuramic acid kinase: anmK (F0320_09110).
- Prephenate <=> L-Arogenate. Oxaloacetate + L-Arogenate <=> L-Aspartate + Prephenate (R01731, EC 2.6.1.57). Catalysed by aromatic-amino-acid transaminase: tyrB.
- Pectin <=> Pectate. Pectin + n H2O <=> n Methanol + Pectate (R02362, EC 3.1.1.11). Catalysed by pectinesterase: F0320_06120.
- L-Ornithine <=> D-Ornithine (R00672, EC 5.1.1.10). Catalysed by amino-acid racemase: F0320_17555.
- L-Arogenate <=> L-Phenylalanine. L-Arogenate <=> L-Phenylalanine + H2O + CO2 (R00691, EC 4.2.1.51). Catalysed by chorismate mutase / prephenate dehydratase: pheA.
- N-Acetyl-D-glucosamine <=> N-Acetyl-D-glucosamine 6-phosphate. ATP + N-Acetyl-D-glucosamine <=> ADP + N-Acetyl-D-glucosamine 6-phosphate (R01201, EC 2.7.1.59). Catalysed by N-acetylglucosamine kinase: nagK (F0320_08050).
- L-Ornithine <=> Putrescine. L-Ornithine <=> Putrescine + CO2 (R00670, EC 4.1.1.17). Catalysed by ornithine decarboxylase: speF (F0320_05800), F0320_18020.
- Nitrate <=> Nitrite. Nitrate + Hydroquinone <=> Nitrite + Quinone + H2O (R09497, EC 1.7.5.1). Catalysed by nitrate reductase / nitrite oxidoreductase, alpha subunit: F0320_12335; nitrate reductase / nitrite oxidoreductase, beta subunit: narH; nitrate reductase gamma subunit: narI.
- UDP-glucuronate <=> UDP-D-galacturonate (R01385, EC 5.1.3.6). Catalysed by UDP-glucuronate 4-epimerase: F0320_14040.
- Hexadecanoic acid <=> Palmitoyl-CoA. ATP + Hexadecanoic acid + CoA <=> AMP + Palmitoyl-CoA + Diphosphate (R01280, EC 6.2.1.3). Catalysed by long-chain-fatty-acid---CoA ligase: fadD (F0320_12860).
- Ubiquinone + NADH + H+ => Ubiquinol + NAD+. Ubiquinone + NADH + H+ + 4 H+ <=> Ubiquinol + NAD+ + 4 H+ (R11945, EC 7.1.1.2). Catalysed by NADH-quinone oxidoreductase subunit A: nuoA (F0320_15030); NADH-quinone oxidoreductase subunit B: nuoB (F0320_15025); NADH-quinone oxidoreductase subunit E: nuoE (F0320_15015); NADH-quinone oxidoreductase subunit F: nuoF (F0320_15010); NADH-quinone oxidoreductase subunit G: nuoG (F0320_15005); NADH-quinone oxidoreductase subunit H: nuoH (F0320_15000); NADH-quinone oxidoreductase subunit I: nuoI (F0320_14995); NADH-quinone oxidoreductase subunit J: nuoJ (F0320_14990); NADH-quinone oxidoreductase subunit K: nuoK (F0320_14985); NADH-quinone oxidoreductase subunit L: nuoL (F0320_14980); NADH-quinone oxidoreductase subunit M: nuoM (F0320_14975); NADH-quinone oxidoreductase subunit N: nuoN (F0320_14970); NADH-quinone oxidoreductase subunit C/D: nuoC (F0320_15020).
- D-Ribose 5-phosphate <=> 5-Phospho-alpha-D-ribose 1-diphosphate. ATP + D-Ribose 5-phosphate <=> AMP + 5-Phospho-alpha-D-ribose 1-diphosphate (R01049, EC 2.7.6.1). Catalysed by ribose-phosphate pyrophosphokinase: prs (F0320_12460).
- 2-Oxoadipate <=> Glutaryl-CoA. 2-Oxoadipate + CoA + NAD+ <=> Glutaryl-CoA + CO2 + NADH + H+ (R01933, EC 1.2.1.-). Catalysed by dihydrolipoyl dehydrogenase: lpdA; 2-oxoglutarate dehydrogenase E2 component (dihydrolipoamide succinyltransferase): odhB.
- Malonyl-[acyl-carrier protein] + Hexadecanoyl-[acp] <=> 3-Oxostearoyl-[acp]. Hexadecanoyl-[acp] + Malonyl-[acyl-carrier protein] <=> 3-Oxostearoyl-[acp] + Acyl-carrier protein + CO2 (R07762, EC 2.3.1.179, 2.3.1.41). Catalysed by 3-oxoacyl-[acyl-carrier-protein] synthase I: fabB, F0320_20260; 3-oxoacyl-[acyl-carrier-protein] synthase II: fabF, F0320_20275.
- 3-Oxostearoyl-[acp] <=> (3R)-3-Hydroxyoctadecanoyl-[acyl-carrier protein]. 3-Oxostearoyl-[acp] + NADPH + H+ <=> (3R)-3-Hydroxyoctadecanoyl-[acyl-carrier protein] + NADP+ (R07763, EC 1.1.1.100). Catalysed by 3-oxoacyl-[acyl-carrier protein] reductase: fabG, F0320_20270.
- (3R)-3-Hydroxyoctadecanoyl-[acyl-carrier protein] <=> (2E)-Octadecenoyl-[acp]. (3R)-3-Hydroxyoctadecanoyl-[acyl-carrier protein] <=> (2E)-Octadecenoyl-[acp] + H2O (R07764, EC 2.3.1.-, 4.2.1.-). Catalysed by 3-hydroxyacyl-[acyl-carrier-protein] dehydratase: fabZ.
- (2E)-Octadecenoyl-[acp] <=> Octadecanoyl-[acyl-carrier protein]. (2E)-Octadecenoyl-[acp] + NADH + H+ <=> Octadecanoyl-[acyl-carrier protein] + NAD+ (R07765, EC 1.3.1.9). Catalysed by enoyl-[acyl-carrier protein] reductase I: fabI.
- Octanoic acid <=> [Lipoyl-carrier protein E2]-N6-octanoyl-L-lysine. ATP + Octanoic acid + Lipoyl-carrier protein E2 <=> [Lipoyl-carrier protein E2]-N6-octanoyl-L-lysine + AMP + Diphosphate (R12429, EC 6.3.1.20). Catalysed by lipoate---protein ligase: lplA (F0320_02875).
- Retinol <=> Retinal. Retinol + NAD+ <=> Retinal + NADH + H+ (R02124, EC 1.1.1.1). Catalysed by S-(hydroxymethyl)glutathione dehydrogenase / alcohol dehydrogenase: F0320_10420; alcohol dehydrogenase, propanol-preferring: adhP (F0320_11135).
- CoA <=> Acyl-carrier protein. CoA + Apo-[acyl-carrier protein] <=> Adenosine 3',5'-bisphosphate + Acyl-carrier protein (R01625, EC 2.7.8.7, 2.7.8.-). Catalysed by holo-[acyl-carrier protein] synthase: acpS (F0320_16190); enterobactin synthetase component D / holo-[acyl-carrier protein] synthase: F0320_02090, entD (F0320_05310); 4'-phosphopantetheinyl transferase: acpT (F0320_20280).
- Acyl-carrier protein <=> Pantetheine 4'-phosphate. Acyl-carrier protein + H2O <=> Pantetheine 4'-phosphate + Apo-[acyl-carrier protein] (R01623, EC 3.1.4.14). Catalysed by acyl carrier protein phosphodiesterase: acpH (F0320_04415).
- Pantetheine 4'-phosphate <=> Dephospho-CoA. Dephospho-CoA + H2O <=> Pantetheine 4'-phosphate + AMP (R03036, EC 3.6.1.9). Catalysed by nucleoside triphosphate diphosphatase: mazG (F0320_17295).
- Acetoacetyl-CoA <=> Acetoacetate. Succinyl-CoA + Acetoacetate <=> Succinate + Acetoacetyl-CoA (R00410, EC 2.8.3.5). Catalysed by 3-oxoacid CoA-transferase subunit A: F0320_08735; 3-oxoacid CoA-transferase subunit B: F0320_08730.
- Acetoacetyl-CoA <=> (S)-3-Hydroxybutanoyl-CoA. (S)-3-Hydroxybutanoyl-CoA + NADP+ <=> Acetoacetyl-CoA + NADPH + H+ (R01976, EC 1.1.1.157). Catalysed by 3-hydroxybutyryl-CoA dehydrogenase: paaC.
- (S)-3-Hydroxybutanoyl-CoA <=> (R)-3-Hydroxybutanoyl-CoA (R03276, EC 5.1.2.3). Catalysed by 3-hydroxyacyl-CoA dehydrogenase / enoyl-CoA hydratase / 3-hydroxybutyryl-CoA epimerase: fadJ; 3-hydroxyacyl-CoA dehydrogenase / enoyl-CoA hydratase / 3-hydroxybutyryl-CoA epimerase / enoyl-CoA isomerase: fadB.
- 3-Oxopropanoate <=> beta-Alanine. beta-Alanine + 2-Oxoglutarate <=> 3-Oxopropanoate + L-Glutamate (R00908, EC 2.6.1.19). Catalysed by 4-aminobutyrate aminotransferase: F0320_01245.
- Propanoyl-CoA <=> Propanoyl phosphate. Propanoyl-CoA + Orthophosphate <=> Propanoyl phosphate + CoA (R00921, EC 2.3.1.8). Catalysed by phosphate acetyltransferase: pta.
- Propanoyl-CoA <=> 2-Methylacetoacetyl-CoA. Propanoyl-CoA + Acetyl-CoA <=> CoA + 2-Methylacetoacetyl-CoA (R00927, EC 2.3.1.16). Catalysed by acetyl-CoA acyltransferase: fadI, fadA.
- 2,5-Dichloro-4-oxohex-2-enedioate <=> 2,5-Dichloro-carboxymethylenebut-2-en-4-olide. 2,5-Dichloro-carboxymethylenebut-2-en-4-olide + H2O <=> 2,5-Dichloro-4-oxohex-2-enedioate (R06835, EC 3.1.1.45). Catalysed by carboxymethylenebutenolidase: F0320_20685.
- Fumarate <=> L-Aspartate. L-Aspartate <=> Fumarate + Ammonia (R00490, EC 4.3.1.1). Catalysed by aspartate ammonia-lyase: aspA (F0320_01745).
- L-Glutamate <=> L-Glutamine. L-Glutamine + H2O <=> L-Glutamate + Ammonia (R00256, EC 3.5.1.2, 6.3.5.5). Catalysed by glutaminase: glsB (F0320_10715); carbamoyl-phosphate synthase large subunit: carB; carbamoyl-phosphate synthase small subunit: carA.
- 2-Oxoglutaramate <=> 2-Oxoglutarate. 2-Oxoglutaramate + H2O <=> 2-Oxoglutarate + Ammonia (R00269, EC 3.5.1.3). Catalysed by omega-amidase: F0320_03930.
- L-Glutamate <=> D-Glutamate (R00260, EC 5.1.1.3). Catalysed by glutamate racemase: murI (F0320_21025).
- 2-Oxoglutarate <=> L-Glutamate. 2 L-Glutamate + NADP+ <=> L-Glutamine + 2-Oxoglutarate + NADPH + H+ (R00114, EC 1.4.1.13). Catalysed by glutamate synthase (NADPH) large chain: gltB; glutamate synthase (NADPH) small chain: gltD.
- L-Glutamate <=> (S)-1-Pyrroline-5-carboxylate. (S)-1-Pyrroline-5-carboxylate + NAD+ + 2 H2O <=> L-Glutamate + NADH + H+ (R00707, EC 1.2.1.88). Catalysed by RHH-type transcriptional regulator, proline utilization regulon repressor / proline dehydrogenase / delta 1-pyrroline-5-carboxylate dehydrogenase: putA.
- 2-Hydroxy-3-oxopropanoate <=> 2-Dehydro-3-deoxy-D-glucarate. 2-Hydroxy-3-oxopropanoate + Pyruvate <=> 2-Dehydro-3-deoxy-D-glucarate (R03277, EC 4.1.2.20). Catalysed by 2-dehydro-3-deoxyglucarate aldolase: garL (F0320_18830).
- Glyoxylate <=> Glycolate. Glycolate + NADP+ <=> Glyoxylate + NADPH + H+ (R00465, EC 1.1.1.79). Catalysed by glyoxylate/hydroxypyruvate/2-ketogluconate reductase: ghrB; glyoxylate/hydroxypyruvate reductase: ghrA.
- (4R)-4-Hydroxy-2-oxoglutarate <=> L-erythro-4-Hydroxyglutamate. L-erythro-4-Hydroxyglutamate + 2-Oxoglutarate <=> (4R)-4-Hydroxy-2-oxoglutarate + L-Glutamate (R05052, EC 2.6.1.1). Catalysed by aspartate aminotransferase: aspC.
- L-erythro-4-Hydroxyglutamate <=> L-1-Pyrroline-3-hydroxy-5-carboxylate. L-1-Pyrroline-3-hydroxy-5-carboxylate + NAD+ + 2 H2O <=> L-erythro-4-Hydroxyglutamate + NADH + H+ (R04444, EC 1.2.1.88). Catalysed by RHH-type transcriptional regulator, proline utilization regulon repressor / proline dehydrogenase / delta 1-pyrroline-5-carboxylate dehydrogenase: putA.
- L-erythro-4-Hydroxyglutamate <=> L-1-Pyrroline-3-hydroxy-5-carboxylate. L-1-Pyrroline-3-hydroxy-5-carboxylate + NADP+ + 2 H2O <=> L-erythro-4-Hydroxyglutamate + NADPH + H+ (R04445, EC 1.2.1.88). Catalysed by RHH-type transcriptional regulator, proline utilization regulon repressor / proline dehydrogenase / delta 1-pyrroline-5-carboxylate dehydrogenase: putA.
- L-erythro-4-Hydroxyglutamate <=> L-4-Hydroxyglutamate semialdehyde. L-erythro-4-Hydroxyglutamate + NADH + H+ <=> L-4-Hydroxyglutamate semialdehyde + NAD+ + H2O (R05051, EC 1.2.1.88). Catalysed by RHH-type transcriptional regulator, proline utilization regulon repressor / proline dehydrogenase / delta 1-pyrroline-5-carboxylate dehydrogenase: putA.
- Pyridoxine <=> Pyridoxine phosphate. ATP + Pyridoxine <=> ADP + Pyridoxine phosphate (R01909, EC 2.7.1.35). Catalysed by pyridoxine kinase: pdxY (F0320_09130), pdxK (F0320_15600).
- Pyridoxine <=> Pyridoxine phosphate. Pyridoxine + Orthophosphate <=> Pyridoxine phosphate + H2O (R01911, EC 3.1.3.74). Catalysed by sugar-phosphatase / pyridoxal phosphatase: yigL (F0320_20705).
- Glycine <=> L-2-Amino-3-oxobutanoic acid. Acetyl-CoA + Glycine <=> CoA + L-2-Amino-3-oxobutanoic acid (R00371, EC 2.3.1.29). Catalysed by glycine C-acetyltransferase: kbl (F0320_00530).
- Glycine <=> L-Threonine. L-Threonine <=> Glycine + Acetaldehyde (R00751, EC 4.1.2.48). Catalysed by threonine aldolase: ltaE (F0320_06805).
- L-Threonine <=> L-2-Amino-3-oxobutanoic acid. L-Threonine + NAD+ <=> L-2-Amino-3-oxobutanoic acid + NADH + H+ (R01465, EC 1.1.1.103). Catalysed by threonine 3-dehydrogenase: tdh (F0320_00535).
- Ammonia <=> Hydroxylamine. Ammonia + NAD+ + H2O <=> Hydroxylamine + NADH + H+ (R00143, EC 1.7.99.1). Catalysed by hydroxylamine reductase: hcp (F0320_06825).
- Ammonia <=> Carbamoyl phosphate. ATP + Ammonia + HCO3- <=> ADP + Carbamoyl phosphate + H2O (R00150, EC 2.7.2.2). Catalysed by carbamate kinase: arcC (F0320_02365), F0320_16705.
- Carbamoyl phosphate + Oxamate <=> Oxalureate. Carbamoyl phosphate + Oxamate <=> Orthophosphate + Oxalureate (R02937, EC 2.1.3.5). Catalysed by oxamate carbamoyltransferase: F0320_07430.
- Pyruvate <=> (S)-Lactate. (S)-Lactate + 2 Ferricytochrome c <=> Pyruvate + 2 Ferrocytochrome c + 2 H+ (R00196, EC 1.1.2.3). Catalysed by L-lactate dehydrogenase (cytochrome): lldD (F0320_00605).
- Acetate <=> Acetyl adenylate. ATP + Acetate <=> Diphosphate + Acetyl adenylate (R00316, EC 6.2.1.1). Catalysed by acetyl-CoA synthetase: acs.
- Acetyl adenylate <=> Acetyl-CoA. Acetyl adenylate + CoA <=> AMP + Acetyl-CoA (R00236, EC 6.2.1.1). Catalysed by acetyl-CoA synthetase: acs.
- Acetaldehyde <=> Acetate. Acetaldehyde + NAD+ + H2O <=> Acetate + NADH + H+ (R00710, EC 1.2.1.3). Catalysed by aldehyde dehydrogenase (NAD+): F0320_02560.
- Acetaldehyde <=> Acetate. Acetaldehyde + NADP+ + H2O <=> Acetate + NADPH + H+ (R00711, EC 1.2.1.-). Catalysed by aldehyde dehydrogenase: aldB (F0320_00665).
- Methylphosphonate <=> alpha-D-Ribose 1-methylphosphonate 5-triphosphate. ATP + Methylphosphonate <=> alpha-D-Ribose 1-methylphosphonate 5-triphosphate + Adenine (R10185, EC 2.7.8.37). Catalysed by alpha-D-ribose 1-methylphosphonate 5-triphosphate synthase subunit PhnL: phnL (F0320_01610); alpha-D-ribose 1-methylphosphonate 5-triphosphate synthase subunit PhnI: F0320_01625; alpha-D-ribose 1-methylphosphonate 5-triphosphate synthase subunit PhnH: phnH (F0320_01630); alpha-D-ribose 1-methylphosphonate 5-triphosphate synthase subunit PhnG: phnG (F0320_01635).
- alpha-D-Ribose 1-methylphosphonate 5-triphosphate <=> alpha-D-Ribose 1-methylphosphonate 5-phosphate. alpha-D-Ribose 1-methylphosphonate 5-triphosphate + H2O <=> alpha-D-Ribose 1-methylphosphonate 5-phosphate + Diphosphate (R10186, EC 3.6.1.63). Catalysed by alpha-D-ribose 1-methylphosphonate 5-triphosphate diphosphatase: phnM (F0320_01605).
- alpha-D-Ribose 1-methylphosphonate 5-phosphate <=> alpha-D-Ribose 1,2-cyclic phosphate 5-phosphate. alpha-D-Ribose 1-methylphosphonate 5-phosphate + S-Adenosyl-L-methionine + Reduced acceptor <=> alpha-D-Ribose 1,2-cyclic phosphate 5-phosphate + Methane + L-Methionine + 5'-Deoxyadenosine + Acceptor (R10204, EC 4.7.1.1). Catalysed by alpha-D-ribose 1-methylphosphonate 5-phosphate C-P lyase: phnJ (F0320_01620).
- alpha-D-Ribose 1,2-cyclic phosphate 5-phosphate <=> D-Ribose 1,5-bisphosphate. alpha-D-Ribose 1,2-cyclic phosphate 5-phosphate + H2O <=> D-Ribose 1,5-bisphosphate (R10205, EC 3.1.4.55). Catalysed by phosphoribosyl 1,2-cyclic phosphate phosphodiesterase: phnP (F0320_01590).
- D-Ribose 1,5-bisphosphate <=> 5-Phospho-alpha-D-ribose 1-diphosphate. D-Ribose 1,5-bisphosphate + ATP <=> 5-Phospho-alpha-D-ribose 1-diphosphate + ADP (R06836, EC 2.7.4.23). Catalysed by ribose 1,5-bisphosphokinase: phnN (F0320_01600).
- Acetyl phosphate <=> Acetate. Acetyl phosphate + H2O <=> Acetate + Orthophosphate (R00317, EC 3.6.1.7). Catalysed by acylphosphatase: yccX (F0320_07255).
- Pyruvate <=> Acetyl-CoA. Acetyl-CoA + Formate <=> CoA + Pyruvate (R00212, EC 2.3.1.54). Catalysed by formate C-acetyltransferase: pflB (F0320_06960), pflB (F0320_18795).
- Pyruvate <=> (R)-Lactate. (R)-Lactate + NAD+ <=> Pyruvate + NADH + H+ (R00704, EC 1.1.1.28). Catalysed by D-lactate dehydrogenase (quinone): dld (F0320_14515); D-lactate dehydrogenase: F0320_09985.
- Pyruvate <=> L-Cysteine. L-Cysteine + H2O <=> Hydrogen sulfide + Pyruvate + Ammonia (R00782, EC 4.4.1.1, 4.4.1.13, 4.4.1.28). Catalysed by cystathionine gamma-lyase: F0320_08900; cysteine-S-conjugate beta-lyase: metC; cysteine-S-conjugate beta-lyase: F0320_09205; L-cysteine desulfidase: F0320_04640.
- L-Cystine <=> Thiocysteine. L-Cystine + H2O <=> Pyruvate + Ammonia + Thiocysteine (R02408, EC 4.4.1.1, 4.4.1.13). Catalysed by cystathionine gamma-lyase: F0320_08900; cysteine-S-conjugate beta-lyase: metC; cysteine-S-conjugate beta-lyase: F0320_09205.
- L-Cysteate <=> 3-Sulfopyruvate. L-Cysteate + 2-Oxoglutarate <=> 3-Sulfopyruvate + L-Glutamate (R02433, EC 2.6.1.1). Catalysed by aspartate aminotransferase: aspC.
- D-Alanine <=> D-Alanyl-D-alanine. ATP + 2 D-Alanine <=> ADP + Orthophosphate + D-Alanyl-D-alanine (R01150, EC 6.3.2.4). Catalysed by D-alanine-D-alanine ligase: F0320_03305, ddlA (F0320_04290).
- D-Alanine <=> O-D-Alanyl-poly(ribitol phosphate). ATP + D-Alanine + Poly(ribitol phosphate) <=> AMP + Diphosphate + O-D-Alanyl-poly(ribitol phosphate) (R02718, EC 6.1.1.13). Catalysed by D-alanine--poly(phosphoribitol) ligase subunit 1: F0320_07325; D-alanine--poly(phosphoribitol) ligase subunit 2: F0320_07320.
- Pyruvate <=> Mercaptopyruvate. Mercaptopyruvate + Thioredoxin <=> Hydrogen sulfide + Pyruvate + Thioredoxin disulfide (R03105, EC 2.8.1.2). Catalysed by thiosulfate/3-mercaptopyruvate sulfurtransferase: sseA (F0320_16025).
- L-Cysteine <=> D-Cysteine (R00903, EC 5.1.1.10). Catalysed by amino-acid racemase: F0320_17555.
- D-Cysteine <=> Pyruvate. D-Cysteine + H2O <=> Hydrogen sulfide + Ammonia + Pyruvate (R01874, EC 4.4.1.15). Catalysed by D-cysteine desulfhydrase: dcyD (F0320_13495).
- Pyruvate <=> Acetate. Pyruvate + Ubiquinone + H2O <=> Acetate + Ubiquinol + CO2 (R03145, EC 1.2.5.1). Catalysed by pyruvate dehydrogenase (quinone): poxB (F0320_06810).
- 3-Sulfinylpyruvate <=> 3-Sulfino-L-alanine. 3-Sulfino-L-alanine + 2-Oxoglutarate <=> 3-Sulfinylpyruvate + L-Glutamate (R02619, EC 2.6.1.1). Catalysed by aspartate aminotransferase: aspC.
- L-Cysteine + [Enzyme]-cysteine <=> [Enzyme]-S-sulfanylcysteine. [Enzyme]-cysteine + L-Cysteine <=> [Enzyme]-S-sulfanylcysteine + L-Alanine (R07460, EC 2.8.1.7). Catalysed by cysteine desulfurase: iscS (F0320_16075).
- Pyruvate <=> (R)-Lactate. (R)-Lactate + Quinone <=> Pyruvate + Hydroquinone (R11591, EC 1.1.5.12). Catalysed by D-lactate dehydrogenase (quinone): dld.
- Mercaptopyruvate <=> L-Cysteine. L-Cysteine + 2-Oxoglutarate <=> Mercaptopyruvate + Glutamate (R00896, EC 2.6.1.1). Catalysed by aspartate aminotransferase: aspC.
- Methylglyoxal <=> Hydroxyacetone. Methylglyoxal + NADPH + H+ <=> Hydroxyacetone + NADP+ (R02528, EC 1.1.1.-). Catalysed by NADP-dependent alcohol dehydrogenase: yqhD (F0320_18165).
- Phosphoenolpyruvate <=> Pyruvate. Nucleoside triphosphate + Pyruvate <=> NDP + Phosphoenolpyruvate (R02320, EC 2.7.1.40). Catalysed by pyruvate kinase: pykF, pyk.
- Oxaloacetate <=> L-Aspartate. L-Aspartate + H2O + Oxygen <=> Oxaloacetate + Ammonia + Hydrogen peroxide (R00357, EC 1.4.3.16). Catalysed by L-aspartate oxidase: nadB.
- 2-Oxoglutarate <=> Succinyl-CoA. 2-Oxoglutarate + CoA + NAD+ <=> Succinyl-CoA + CO2 + NADH + H+ (R08549, EC 1.2.1.105). Catalysed by 2-oxoglutarate dehydrogenase E1 component: sucA; dihydrolipoyl dehydrogenase: lpdA; 2-oxoglutarate dehydrogenase E2 component (dihydrolipoamide succinyltransferase): odhB.
- D-Glutamate <=> D-Glutamine. D-Glutamine + H2O <=> D-Glutamate + Ammonia (R01579, EC 3.5.1.2). Catalysed by glutaminase: glsB.
- L-Glutamine <=> D-Glutamine (R00579, EC 5.1.1.10). Catalysed by amino-acid racemase: F0320_17555.
- Long-chain acyl-[acyl-carrier protein] <=> 5'-Methylthioadenosine. Acyl-[acyl-carrier protein] + S-Adenosyl-L-methionine <=> Acyl-carrier protein + 5'-Methylthioadenosine + N-Acyl-L-homoserine lactone (R08940, EC 2.3.1.184). Catalysed by acyl homoserine lactone synthase: F0320_10785.
- Succinate semialdehyde <=> 2,4-Dihydroxyhept-2-enedioate. Succinate semialdehyde + Pyruvate <=> 2,4-Dihydroxyhept-2-enedioate (R01647, EC 4.1.2.52). Catalysed by 4-hydroxy-2-oxoheptanedioate aldolase: hpaI (F0320_02660).
- 2-Methylprop-2-enoyl-CoA <=> (S)-3-Hydroxyisobutyryl-CoA. 2-Methylprop-2-enoyl-CoA + H2O <=> (S)-3-Hydroxyisobutyryl-CoA (R04224, EC 4.2.1.17). Catalysed by enoyl-CoA hydratase: F0320_10060; 3-hydroxyacyl-CoA dehydrogenase / enoyl-CoA hydratase / 3-hydroxybutyryl-CoA epimerase: fadJ; 3-hydroxyacyl-CoA dehydrogenase / enoyl-CoA hydratase / 3-hydroxybutyryl-CoA epimerase / enoyl-CoA isomerase: fadB.
- (S)-Methylmalonate semialdehyde <=> Propanoyl-CoA. (S)-Methylmalonate semialdehyde + CoA + NAD+ <=> Propanoyl-CoA + CO2 + NADH + H+ (R00935, EC 1.2.1.27). Catalysed by malonate-semialdehyde dehydrogenase (acetylating) / methylmalonate-semialdehyde dehydrogenase: F0320_15910.
- (S)-Methylmalonate semialdehyde <=> Methylmalonate. (S)-Methylmalonate semialdehyde + NAD+ + H2O <=> Methylmalonate + NADH + H+ (R03869, EC 1.2.1.3). Catalysed by aldehyde dehydrogenase (NAD+): F0320_02560.
- (9Z,12Z,15Z)-Octadecatrienoic acid <=> Phosphatidylcholine. Phosphatidylcholine + H2O <=> 1-Acyl-sn-glycero-3-phosphocholine + (9Z,12Z,15Z)-Octadecatrienoic acid (R07859, EC 3.1.1.4). Catalysed by phospholipase A1/A2: pldA (F0320_20730).
- (9Z,12Z,15Z)-Octadecatrienoic acid <=> Phosphatidylcholine. Phosphatidylcholine + H2O <=> 2-Acyl-sn-glycero-3-phosphocholine + (9Z,12Z,15Z)-Octadecatrienoic acid (R07860, EC 3.1.1.32). Catalysed by phospholipase A1/A2: pldA.
- D-Phenylalanine <=> Phenylpyruvate. D-Phenylalanine + H2O + Quinone <=> Phenylpyruvate + Ammonia + Hydroquinone (R01374, EC 1.4.5.1). Catalysed by D-amino-acid dehydrogenase: F0320_12800.
- Phenylacetic acid <=> Phenylacetaldehyde. Phenylacetaldehyde + NAD+ + H2O <=> Phenylacetic acid + NADH + H+ (R02536, EC 1.2.1.39). Catalysed by phenylacetaldehyde dehydrogenase: F0320_10010.
- L-Phenylalanine <=> N-Acetyl-L-phenylalanine. Acetyl-CoA + L-Phenylalanine <=> CoA + N-Acetyl-L-phenylalanine (R00693, EC 2.3.1.53). Catalysed by L-phenylalanine/L-methionine N-acetyltransferase: yhhY (F0320_01320).
- L-Phenylalanine <=> 2-Phenylacetamide. L-Phenylalanine + Oxygen <=> 2-Phenylacetamide + CO2 (R00698, EC 1.11.1.21). Catalysed by catalase-peroxidase: katG (F0320_21110).
- 4-Hydroxyphenylacetaldehyde <=> 4-Hydroxyphenylacetate. 4-Hydroxyphenylacetaldehyde + NAD+ + H2O <=> 4-Hydroxyphenylacetate + NADH + H+ (R02695, EC 1.2.1.39). Catalysed by phenylacetaldehyde dehydrogenase: F0320_10010.
- 4-Hydroxyphenylacetate <=> 3,4-Dihydroxyphenylacetate. 4-Hydroxyphenylacetate + Oxygen + NADH + H+ <=> 3,4-Dihydroxyphenylacetate + NAD+ + H2O (R02698, EC 1.14.14.9). Catalysed by 4-hydroxyphenylacetate 3-monooxygenase: hpaB (F0320_02645); flavin reductase (NADH): F0320_02640.
- Mandelonitrile <=> Prunasin. Prunasin + H2O <=> Mandelonitrile + D-Glucose (R02558, EC 3.2.1.21). Catalysed by beta-glucosidase: bglX (F0320_14510).
- Prunasin <=> Amygdalin. Prunasin + D-Glucose <=> Amygdalin + H2O (R02985, EC 3.2.1.21). Catalysed by beta-glucosidase: bglX.
- Quercetin <=> Isoquercitrin. Isoquercitrin + H2O <=> Quercetin + beta-D-Glucose (R13065, EC 3.2.1.21). Catalysed by beta-glucosidase: bglX.
- 4-Coumaryl alcohol <=> p-Hydroxyphenyl lignin (R04007, EC 1.11.1.21). Catalysed by catalase-peroxidase: katG.
- Coniferyl alcohol <=> Guaiacyl lignin (R02596, EC 1.11.1.21). Catalysed by catalase-peroxidase: katG.
- Sinapyl alcohol <=> Syringyl lignin (R03919, EC 1.11.1.21). Catalysed by catalase-peroxidase: katG.
- Itaconate <=> Itaconyl-CoA. ATP + Itaconate + CoA <=> ADP + Orthophosphate + Itaconyl-CoA (R02404, EC 6.2.1.5). Catalysed by succinyl-CoA synthetase alpha subunit: sucD; succinyl-CoA synthetase beta subunit: sucC.
- Glycerone phosphate <=> Methylglyoxal. Glycerone phosphate <=> Methylglyoxal + Orthophosphate (R01016, EC 4.2.3.3). Catalysed by methylglyoxal synthase: mgsA (F0320_07220).
- 2-Deoxy-5-keto-D-gluconic acid 6-phosphate <=> 2-Deoxy-5-keto-D-gluconic acid. 2-Deoxy-5-keto-D-gluconic acid + ATP <=> 2-Deoxy-5-keto-D-gluconic acid 6-phosphate + ADP (R05661, EC 2.7.1.92). Catalysed by 5-dehydro-2-deoxygluconokinase: iolC (F0320_15875).
- D-Ribulose 5-phosphate <=> D-Ribulose. ATP + D-Ribulose <=> ADP + D-Ribulose 5-phosphate (R01526, EC 2.7.1.16). Catalysed by L-ribulokinase: araB (F0320_03165).
